Cardiolipin Biosynthesis CL(18:2(9Z,12Z)/22:5(4Z,7Z,10Z,13Z,16Z)/20:4(5Z,8Z,11Z,14Z)/20:3(11Z,14Z,17Z)) (SMP0218624)

Organism: Homo sapiens
Category: Metabolite Pathway / Metabolic

Summary
Cardiolipin (CL) is an important component of the inner mitochondrial membrane where it constitutes about 20% of the total lipid composition. It is essential for the optimal function of numerous enzymes that are involved in mitochondrial energy metabolism (Wikipedia). Cardiolipin biosynthesis occurs mainly in the mitochondria, but there also exists an alternative synthesis route for CDP-diacylglycerol that takes place in the endoplasmic reticulum. This second route may supplement this pathway. All membrane-localized enzymes are coloured dark green in the image. First, dihydroxyacetone phosphate (or glycerone phosphate) from glycolysis is used by the cytosolic enzyme glycerol-3-phosphate dehydrogenase [NAD(+)] to synthesize sn-glycerol 3-phosphate. Second, the mitochondrial outer membrane enzyme glycerol-3-phosphate acyltransferase esterifies an acyl-group to the sn-1 position of sn-glycerol 3-phosphate to form 1-acyl-sn-glycerol 3-phosphate (lysophosphatidic acid or LPA). Third, the enzyme 1-acyl-sn-glycerol-3-phosphate acyltransferase converts LPA into phosphatidic acid (PA or 1,2-diacyl-sn-glycerol 3-phosphate) by esterifying an acyl-group to the sn-2 position of the glycerol backbone. PA is then transferred to the inner mitochondrial membrane to continue cardiolipin synthesis. Fourth, magnesium-dependent phosphatidate cytidylyltransferase catalyzes the conversion of PA into CDP-diacylglycerol. Fifth, CDP-diacylglycerol--glycerol-3-phosphate 3-phosphatidyltransferase synthesizes phosphatidylglycerophosphate (PGP). Sixth, phosphatidylglycerophosphatase and protein-tyrosine phosphatase dephosphorylates PGP to form phosphatidylglycerol (PG). Last, cardiolipin synthase catalyzes the synthesis of cardiolipin by transferring a phosphatidyl group from a second CDP-diacylglycerol to PG. It requires a divalent metal cation cofactor.

References
PMID 16678169, PMID 21173190, PMID 22409430, PMID 16460752, PMID 24549054, PMID 7772607, PMID 14702039, PMID 17974005